One subsystem of L_lactis_310 (DriesClose/Validation-PaRMMoSaHN), a genome-scale metabolic model of an organism or community that the file does not name: 46 reactions and 6 genes.

1. 6-Carboxyhexanoyl-CoA:L-alanine C-carboxyhexanoyltransferase (decarboxylating), EC 2.3.1.47
   H+ + L-Alanine + Pimeloyl-CoA → CO2 + CoA + 8-Amino-7-oxononanoate  (cytosol)
   KEGG R03210; MetaNetX MNXR95854

2. Dodecanoyl-[acyl-carrier protein]:malonyl-CoA C-acyltransferase(decarboxylating, oxoacyl- and enoyl-reducing), EC 1.3.1.9
   H+ + NADH + (2E)-Dodecenoyl-[acp] → NAD + Dodecanoyl-ACP  (cytosol)
   Genes: MAHDIM_03195 or MAHDIM_04390
   KEGG R04724; MetaNetX MNXR109080

3. dodecanoyl-[acyl-carrier-protein]:malonyl-[acyl-carrier-protein] C-acyltransferase (decarboxylating), EC 2.3.1.180
   H+ + Dodecanoyl-ACP + Malonyl-acyl-carrierprotein- → CO2 + 3-oxotetradecanoyl-acp + ACP  (cytosol)
   Genes: MAHDIM_04390 or MAHDIM_04605 or MAHDIM_04625
   KEGG R04726; MetaNetX MNXR109082

4. (3R)-3-Hydroxybutanoyl-[acyl-carrier-protein] hydro-lyase, EC 4.2.1.59, 4.2.1.58, 4.2.1.60, 4.2.1.61
   (R)-3-Hydroxybutanoyl-[acyl-carrier protein] → H2O + But-2-enoyl-[acyl-carrier protein]  (cytosol)
   Genes: MAHDIM_03190 or MAHDIM_04635
   KEGG R04428; MetaNetX MNXR94886

5. Butyryl-[acyl-carrier protein]:malonyl-CoA C-acyltransferase(decarboxylating, oxoacyl- and enoyl-reducing), EC 1.3.1.9
   H+ + NADH + But-2-enoyl-[acyl-carrier protein] → NAD + Butyryl-ACP  (cytosol)
   Genes: MAHDIM_03195 or MAHDIM_04390
   KEGG R04429; MetaNetX MNXR108883

6. butyryl-[acyl-carrier protein]:malonyl-[acyl-carrier-protein] C-acyltransferase (decarboxylating), EC 2.3.1.180
   H+ + Butyryl-ACP + Malonyl-acyl-carrierprotein- → CO2 + 3-Oxohexanoyl-[acp] + ACP  (cytosol)
   Genes: MAHDIM_04390 or MAHDIM_04605 or MAHDIM_04625
   KEGG R04952; MetaNetX MNXR109245

7. 3-hydroxyacyl-[acyl-carrier-protein] dehydratase (n-C4:0), EC 4.2.1.59, 4.2.1.58, 4.2.1.60, 4.2.1.61
   (R)-3-Hydroxyacyl-[acyl-carrier protein] ⇌ H2O + But-2-enoyl-[acyl-carrier protein]  (cytosol)
   Genes: MAHDIM_03190 or MAHDIM_04635

8. (3R)-3-Hydroxybutanoyl-[acyl-carrier-protein] hydro-lyase, EC 4.2.1.59, 4.2.1.58, 4.2.1.60, 4.2.1.61
   D-3-Hydroxyhexanoyl-[acp] ⇌ H2O + (2E)-Hexenoyl-[acp]  (cytosol)
   Genes: MAHDIM_03190 or MAHDIM_04390 or MAHDIM_04635
   KEGG R04954; MetaNetX MNXR94887

9. Hexanoyl-[acyl-carrier protein]:malonyl-CoA C-acyltransferase(decarboxylating, oxoacyl- and enoyl-reducing), EC 1.3.1.9
   H+ + NADH + (2E)-Hexenoyl-[acp] → NAD + Hexanoyl-ACP  (cytosol)
   Genes: MAHDIM_03195 or MAHDIM_04390
   KEGG R04955; MetaNetX MNXR109246

10. hexanoyl-[acyl-carrier protein]:malonyl-[acyl-carrier-protein] C-acyltransferase (decarboxylating), EC 2.3.1.180
   H+ + Hexanoyl-ACP + Malonyl-acyl-carrierprotein- → CO2 + 3-oxooctanoyl-acp + ACP  (cytosol)
   Genes: MAHDIM_04390 or MAHDIM_04605 or MAHDIM_04625
   KEGG R04957; MetaNetX MNXR109248

11. (3R)-3-Hydroxypalmitoyl-[acyl-carrier-protein] hydro-lyase, EC 4.2.1.59, 4.2.1.58, 4.2.1.60, 4.2.1.61
   R-3-hydroxypalmitoyl-acyl-carrierprotein- ⇌ H2O + (2E)-Hexadecenoyl-[acp]  (cytosol)
   Genes: MAHDIM_03190 or MAHDIM_04390 or MAHDIM_04635
   KEGG R04544; MetaNetX MNXR94881

12. Hexadecanoyl-[acyl-carrier protein]:malonyl-CoA C-acyltransferase(decarboxylating, oxoacyl- and enoyl-reducing), EC 1.3.1.9
   H+ + NADH + (2E)-Hexadecenoyl-[acp] → NAD + hexadecanoyl-acp  (cytosol)
   Genes: MAHDIM_03195 or MAHDIM_04390
   KEGG R04969; MetaNetX MNXR109258

13. trans hexadecenoyl-[acp] reductase, EC 1.3.1.9
   H+ + NADH + (2E)-Hexadecenoyl-[acp] → NAD + Palmitoyl-ACP  (cytosol)
   Genes: MAHDIM_03195

14. 3-oxoacyl-[acyl-carrier-protein] synthase (n-C18:0), EC 2.3.1.179, 2.3.1.41
   H+ + Malonyl-acyl-carrierprotein- + Palmitoyl-ACP → CO2 + ACP + 3-Oxooctadecanoyl-[acyl-carrier protein]  (cytosol)
   Genes: MAHDIM_04625

15. (3R)-3-Hydroxybutanoyl-[acyl-carrier-protein] hydro-lyase, EC 4.2.1.59, 4.2.1.58, 4.2.1.60, 4.2.1.61
   (R)-3-Hydroxydecanoyl-[acyl-carrier protein] ⇌ H2O + (2E)-Decenoyl-[acp]  (cytosol)
   Genes: MAHDIM_03190 or MAHDIM_04390 or MAHDIM_04635
   KEGG R04535; MetaNetX MNXR94876

16. Decanoyl-[acyl-carrier protein]:malonyl-CoA C-acyltransferase(decarboxylating, oxoacyl- and enoyl-reducing), EC 1.3.1.9
   H+ + NADH + (2E)-Decenoyl-[acp] → NAD + Decanoyl-ACP  (cytosol)
   Genes: MAHDIM_03195 or MAHDIM_04390
   KEGG R04961; MetaNetX MNXR109252

17. Decanoyl-[acyl-carrier protein]:malonyl-[acyl-carrier-protein] C-acyltransferase (decarboxylating), EC 2.3.1.180
   H+ + Decanoyl-ACP + Malonyl-acyl-carrierprotein- → CO2 + 3-oxododecanoyl-acp + ACP  (cytosol)
   Genes: MAHDIM_04390 or MAHDIM_04605 or MAHDIM_04625
   KEGG R04963; MetaNetX MNXR109254

18. (3R)-3-Hydroxybutanoyl-[acyl-carrier-protein] hydro-lyase, EC 4.2.1.59, 4.2.1.58, 4.2.1.60, 4.2.1.61
   (R)-3-Hydroxyoctanoyl-[acyl-carrier protein] → H2O + (2E)-Octenoyl-[acp]  (cytosol)
   Genes: MAHDIM_03190 or MAHDIM_04390 or MAHDIM_04635
   KEGG R04537; MetaNetX MNXR94888

19. Octanoyl-[acyl-carrier protein]:malonyl-CoA C-acyltransferase(decarboxylating, oxoacyl- and enoyl-reducing), EC 1.3.1.9
   H+ + NADH + (2E)-Octenoyl-[acp] → NAD + Octanoyl-ACP  (cytosol)
   Genes: MAHDIM_03195 or MAHDIM_04390
   KEGG R04958; MetaNetX MNXR109249

20. Octanoyl-[acyl-carrier protein]:malonyl-[acyl-carrier-protein] C-acyltransferase (decarboxylating), EC 2.3.1.180
   H+ + Octanoyl-ACP + Malonyl-acyl-carrierprotein- → CO2 + 3-oxodecanoyl-acp + ACP  (cytosol)
   Genes: MAHDIM_04390 or MAHDIM_04605 or MAHDIM_04625
   KEGG R04960; MetaNetX MNXR109251

21. (3R)-3-Hydroxypalmitoyl-[acyl-carrier-protein] hydro-lyase, EC 4.2.1.59, 4.2.1.58, 4.2.1.60, 4.2.1.61
   HMA ⇌ H2O + (2E)-Tetradecenoyl-[acp]  (cytosol)
   Genes: MAHDIM_03190 or MAHDIM_04390 or MAHDIM_04635
   KEGG R04568; MetaNetX MNXR94879

22. Tetradecanoyl-[acyl-carrier protein]:malonyl-CoA C-acyltransferase(decarboxylating, oxoacyl- and enoyl-reducing), EC 1.3.1.9
   H+ + NADH + (2E)-Tetradecenoyl-[acp] → NAD + Myristoyl-ACP  (cytosol)
   Genes: MAHDIM_03195 or MAHDIM_04390
   KEGG R04966; MetaNetX MNXR109255

23. Tetradecanoyl-[acyl-carrier protein]:malonyl-[acyl-carrier-protein] C-acyltransferase (decarboxylating), EC 2.3.1.180
   H+ + Myristoyl-ACP + Malonyl-acyl-carrierprotein- → CO2 + 3-oxohexadecanoyl-acp + ACP  (cytosol)
   Genes: MAHDIM_04390 or MAHDIM_04605 or MAHDIM_04625
   KEGG R04968; MetaNetX MNXR109257

24. acyl-[acyl-carrier-protein]:NAD+ oxidoreductase, EC 1.3.1.9
   H+ + NADH + trans-2,3-Dehydroacyl-[acyl-carrier protein] → NAD + Acyl-[acyl-carrier protein]  (cytosol)
   Genes: MAHDIM_03195
   KEGG R01403; MetaNetX MNXR106970

25. (3R)-3-Hydroxypalmitoyl-[acyl-carrier protein] hydro-lyase, EC 4.2.1.59, 4.2.1.58, 4.2.1.60, 4.2.1.61
   R-3-hydroxypalmitoyl-acyl-carrierprotein- ⇌ H2O + 2-Hexadecenoyl-[acyl-carrier protein]  (cytosol)
   Genes: MAHDIM_03190 or MAHDIM_04635

26. rxn07579, EC 1.3.1.9
   H+ + NADH + (2E)-Octadecenoyl-[acp] → NAD + Stearoyl-[acyl-carrier protein]  (cytosol)
   Genes: MAHDIM_03195
   KEGG R07765; MetaNetX MNXR111353

27. 3-hydroxyacyl-[acyl-carrier-protein] dehydratase (n-C12:1), EC 4.2.1.59, 4.2.1.58, 4.2.1.60, 4.2.1.61
   (R)-3-hydroxy-cis-dodec-5-enoyl-[acyl-carrier protein] → H2O + trans-3-cis-5-dodecenoyl-[acyl-carrier protein]  (cytosol)
   Genes: MAHDIM_03190 or MAHDIM_04635

28. enoyl-[acyl-carrier-protein] reductase (NADH) (n-C12:1), EC 1.3.1.9
   H+ + NADH + trans-3-cis-5-dodecenoyl-[acyl-carrier protein] ⇌ NAD + cis-dodec-5-enoyl-[acyl-carrier protein]  (cytosol)
   Genes: MAHDIM_03195

29. 3-oxoacyl-[acyl-carrier-protein] synthase (n-C14:1), EC 2.3.1.179, 2.3.1.41
   H+ + Malonyl-acyl-carrierprotein- + cis-dodec-5-enoyl-[acyl-carrier protein] → CO2 + ACP + 3-oxo-cis-myristol-7-eoyl-[acyl-carrier protein]  (cytosol)
   Genes: MAHDIM_04625

30. 3-hydroxyacyl-[acyl-carrier-protein] dehydratase (n-C14:1), EC 4.2.1.59, 4.2.1.58, 4.2.1.60, 4.2.1.61
   (R)-3-hydroxy-cis-myristol-7-eoyl-[acyl-carrier protein] → H2O + trans-3-cis-7-myristoleoyl-[acyl-carrier protein]  (cytosol)
   Genes: MAHDIM_03190 or MAHDIM_04635

31. enoyl-[acyl-carrier-protein] reductase (NADH) (n-C14:1), EC 1.3.1.9
   H+ + NADH + trans-3-cis-7-myristoleoyl-[acyl-carrier protein] ⇌ NAD + Tetradecenoyl-ACP  (cytosol)
   Genes: MAHDIM_03195

32. 3-oxoacyl-[acyl-carrier-protein] synthase (n-C16:1), EC 2.3.1.179, 2.3.1.41
   H+ + Malonyl-acyl-carrierprotein- + Tetradecenoyl-ACP → CO2 + ACP + 3-oxo-cis-palm-9-eoyl-[acyl-carrier protein]  (cytosol)
   Genes: MAHDIM_04625

33. 3-hydroxyacyl-[acyl-carrier-protein] dehydratase (n-C16:1), EC 4.2.1.59, 4.2.1.58, 4.2.1.60, 4.2.1.61
   (R)-3-hydroxy-cis-palm-9-eoyl-[acyl-carrier protein] → H2O + trans-3-cis-9-palmitoleoyl-[acyl-carrier protein]  (cytosol)
   Genes: MAHDIM_03190 or MAHDIM_04635

34. enoyl-[acyl-carrier-protein] reductase (NADH) (n-C16:1), EC 1.3.1.9
   H+ + NADH + trans-3-cis-9-palmitoleoyl-[acyl-carrier protein] ⇌ NAD + Hexadecenoyl-ACP  (cytosol)
   Genes: MAHDIM_03195

35. 3-oxoacyl-[acyl-carrier-protein] synthase (n-C18:1), EC 2.3.1.179, 2.3.1.41
   H+ + Malonyl-acyl-carrierprotein- + Hexadecenoyl-ACP → CO2 + ACP + 3-oxo-cis-vacc-11-enoyl-[acyl-carrier protein]  (cytosol)
   Genes: MAHDIM_04625

36. 3-hydroxyacyl-[acyl-carrier-protein] dehydratase (n-C18:0), EC 4.2.1.59, 4.2.1.58, 4.2.1.60, 4.2.1.61
   R-3-Hydroxyoctadecanoyl-acyl-carrierprotein- → H2O + trans-octadec-2-enoyl-[acyl-carrier protein]  (cytosol)
   Genes: MAHDIM_03190 or MAHDIM_04635
   KEGG R07764; MetaNetX MNXR94883

37. 3-hydroxyacyl-[acyl-carrier-protein] dehydratase (n-C18:1), EC 4.2.1.59, 4.2.1.58, 4.2.1.60, 4.2.1.61
   (R)-3-hydroxy-cis-vacc-11-enoyl-[acyl-carrier protein] → H2O + trans-3-cis-11-vacceoyl-[acyl-carrier protein]  (cytosol)
   Genes: MAHDIM_03190 or MAHDIM_04635

38. enoyl-[acyl-carrier-protein] reductase (NADH) (n-C18:1), EC 1.3.1.9
   H+ + NADH + trans-3-cis-11-vacceoyl-[acyl-carrier protein] ⇌ NAD + Octadecenoyl-ACP  (cytosol)
   Genes: MAHDIM_03195

39. 3-oxoacyl-[acyl-carrier-protein] synthase (n-C12:1), EC 2.3.1.179, 2.3.1.41
   H+ + Malonyl-acyl-carrierprotein- + cis-dec-3-enoyl-[acyl-carrier protein] → CO2 + ACP + 3-oxo-cis-dodec-5-enoyl-[acyl-carrier protein]  (cytosol)
   Genes: MAHDIM_04625

40. b-ketoacyl synthetase (Iso-C14:0), EC 2.3.1.179, 2.3.1.41
   12 H+ + 8 NADPH + 4 Malonyl-acyl-carrierprotein- + Iso-C6:0 ACP → 4 H2O + 4 CO2 + 8 NADP + 4 ACP + Iso-C14:0 ACP  (cytosol)
   Genes: MAHDIM_04625

41. b-ketoacyl synthetase (Iso-C15:0), EC 2.3.1.179, 2.3.1.41
   12 H+ + 8 NADPH + 4 Malonyl-acyl-carrierprotein- + Iso-C7:0 ACP → 4 H2O + 4 CO2 + 8 NADP + 4 ACP + iso-C15:0 ACP  (cytosol)
   Genes: MAHDIM_04625

42. b-ketoacyl synthetase (C15:0), EC 2.3.1.179, 2.3.1.41
   15 H+ + 10 NADPH + 5 Malonyl-acyl-carrierprotein- + Fatty Acid (n-C5:0 ACP) → 5 H2O + 5 CO2 + 10 NADP + 5 ACP + pentadecanoyl-ACP (n-C15:0ACP)  (cytosol)
   Genes: MAHDIM_04625

43. b-ketoacyl synthetase (Iso-C16:0), EC 2.3.1.179, 2.3.1.41
   15 H+ + 10 NADPH + 5 Malonyl-acyl-carrierprotein- + Iso-C6:0 ACP → 5 H2O + 5 CO2 + 10 NADP + 5 ACP + Iso-C16:0 ACP  (cytosol)
   Genes: MAHDIM_04625

44. b-ketoacyl synthetase (C17:0), EC 2.3.1.179, 2.3.1.41
   18 H+ + 12 NADPH + 6 Malonyl-acyl-carrierprotein- + Fatty Acid (n-C5:0 ACP) → 6 H2O + 6 CO2 + 12 NADP + 6 ACP + heptadecanoyl-ACP (n-C17:0ACP)  (cytosol)
   Genes: MAHDIM_04625

45. MALONYL-ACPDECARBOX-RXN, EC 2.3.1.179, 2.3.1.41
   H+ + Malonyl-acyl-carrierprotein- → CO2 + Acetyl-ACP  (cytosol)
   Genes: MAHDIM_04625

46. Acyl-[acyl-carrier-protein]:malonyl-[acyl-carrier-protein] C-acyltransferase (decarboxylating), EC 2.3.1.180
   H+ + Malonyl-acyl-carrierprotein- + Acetyl-ACP → CO2 + Acetoacetyl-ACP + ACP  (cytosol)
   Genes: MAHDIM_04390 or MAHDIM_04605 or MAHDIM_04625
   KEGG R04355; MetaNetX MNXR100912

Subsystem: 8-amino-7-oxononanoate biosynthesis I